One subsystem of AGORA2 Clostridioides difficile 6503, a genome-scale metabolic model of Clostridioides difficile 6503, version 2.01: 200 reactions and 216 genes (part 1 of 2).

- 2-methylbutyrate [extracellular space] + H+ [extracellular space] <=> 2-methylbutyrate [cytosol] + H+ [cytosol]. 2-methylbutyrate transport via proton symport, no gene assigned.
- trans-4-hydroxy-L-proline [extracellular space] + H+ [extracellular space] <=> trans-4-hydroxy-L-proline [cytosol] + H+ [cytosol]. trans-4-hydroxy-L-proline transport, no gene assigned.
- 5-Aminopentanoate [extracellular space] + H+ [extracellular space] <=> 5-Aminopentanoate [cytosol] + H+ [cytosol]. 5-Aminopentanoate transport via proton symport, no gene assigned.
- 5-Aminosalicylic Acid (Mesalamine) [extracellular space] + H+ [extracellular space] <=> 5-Aminosalicylic Acid (Mesalamine) [cytosol] + H+ [cytosol]. 5-Aminosalicylic Acid (Mesalamine) transport via proton symport, no gene assigned.
- 4-Aminobutanoate [extracellular space] + H+ [extracellular space] <=> 4-Aminobutanoate [cytosol] + H+ [cytosol]. Transport of 4-Aminobutyrate  via Proton Symport, Reversible, no gene assigned.
- 4-Aminobenzoyl-Beta-Alanine [extracellular space] + H+ [extracellular space] <=> 4-Aminobenzoyl-Beta-Alanine [cytosol] + H+ [cytosol]. 4-Aminobenzoyl-Beta-Alanine transport via proton symport, no gene assigned.
- Acetaldehyde [extracellular space] <=> Acetaldehyde [cytosol]. Acetaldehyde Reversible Transport, no gene assigned.
- N-acetyl-D-glucosamine [extracellular space] + Phosphoenolpyruvate [cytosol] => N-acetyl-D-glucosamine 6-phosphate(2-) [cytosol] + Pyruvate [cytosol]. N-Acetyl-D-glucosamine transport via PEP:Pyr PTS (EC 2.7.1.69), encoded by unknown gene and CDF6503_RS0111615 and (CDF6503_RS0116780 or CDF6503_RS0116690) and (CDF6503_RS0116690 or CDF6503_RS0116780).
- H+ [extracellular space] + Pyruvate [extracellular space] <=> H+ [cytosol] + Pyruvate [cytosol]. Transport of Pyruvate Reversible via Proton Symport, no gene assigned.
- Acetate [extracellular space] <=> Acetate [cytosol]. acetate transporter, no gene assigned.
- Allodeoxycholic acid [cytosol] + H+ [cytosol] <=> Allodeoxycholic acid [extracellular space] + H+ [extracellular space]. Allodeoxycholate exporter, encoded by 691160.5.93.peg.
- Adenine [extracellular space] + H+ [extracellular space] => Adenine [cytosol] + H+ [cytosol]. adenine transport in via proton symport, no gene assigned.
- Adenosylcobalamin [extracellular space] + ATP [cytosol] + H2O [cytosol] => Adenosylcobalamin [cytosol] + ADP [cytosol] + H+ [cytosol] + phosphate [cytosol]. Adenosylcobalamin transport via ABC system, encoded by 691160.5.2017_55.peg or 691160.5.2018_56.peg or 691160.5.2019_54.peg.
- L-alanyl-L-aspartate [extracellular space] + ATP [cytosol] + H2O [cytosol] => ADP [cytosol] + L-alanyl-L-aspartate [cytosol] + H+ [cytosol] + phosphate [cytosol]. L-alanyl-L-aspartate transport via ABC system, encoded by CDF6503_RS0118680 or CDF6503_RS0118665 or CDF6503_RS0118675 or CDF6503_RS0118670.
- L-alanyl-L-glutamine [extracellular space] + ATP [cytosol] + H2O [cytosol] => ADP [cytosol] + L-alanyl-L-glutamine [cytosol] + H+ [cytosol] + phosphate [cytosol]. L-alanyl-L-glutamine transport via ABC system, encoded by CDF6503_RS0118680 or CDF6503_RS0118665 or CDF6503_RS0118675 or CDF6503_RS0118670.
- L-alanyl-L-glutamate [extracellular space] + ATP [cytosol] + H2O [cytosol] => ADP [cytosol] + L-alanyl-L-glutamate [cytosol] + H+ [cytosol] + phosphate [cytosol]. L-alanyl-L-glutamate transport via ABC system, encoded by CDF6503_RS0118680 or CDF6503_RS0118665 or CDF6503_RS0118675 or CDF6503_RS0118670.
- L-alanylglycine [extracellular space] + ATP [cytosol] + H2O [cytosol] => ADP [cytosol] + L-alanylglycine [cytosol] + H+ [cytosol] + phosphate [cytosol]. L-alanylglycine transport via ABC system, encoded by CDF6503_RS0118680 or CDF6503_RS0118665 or CDF6503_RS0118675 or CDF6503_RS0118670.
- L-alanyl-L-histidine [extracellular space] + ATP [cytosol] + H2O [cytosol] => ADP [cytosol] + L-alanyl-L-histidine [cytosol] + H+ [cytosol] + phosphate [cytosol]. L-alanyl-L-histidine transport via ABC system, encoded by CDF6503_RS0118680 or CDF6503_RS0118665 or CDF6503_RS0118675 or CDF6503_RS0118670.
- L-alanyl-L-leucine [extracellular space] + ATP [cytosol] + H2O [cytosol] => ADP [cytosol] + L-alanyl-L-leucine [cytosol] + H+ [cytosol] + phosphate [cytosol]. L-alanyl-L-leucine transport via ABC system, encoded by CDF6503_RS0118680 or CDF6503_RS0118665 or CDF6503_RS0118675 or CDF6503_RS0118670.
- L-alanyl-L-threonine [extracellular space] + ATP [cytosol] + H2O [cytosol] => ADP [cytosol] + L-alanyl-L-threonine [cytosol] + H+ [cytosol] + phosphate [cytosol]. L-alanyl-L-threonine transport via ABC system, encoded by CDF6503_RS0118680 or CDF6503_RS0118665 or CDF6503_RS0118675 or CDF6503_RS0118670.
- L-alanine [extracellular space] + H+ [extracellular space] => L-alanine [cytosol] + H+ [cytosol]. L-alanine transport in via proton symport, encoded by KNZ77_RS11145 [WP_003440276.1] or CDF6503_RS0110920.
- L-alanine [extracellular space] + Sodium [extracellular space] <=> L-alanine [cytosol] + Sodium [cytosol]. Alanine-Sodium symporter, encoded by CDF6503_RS0102115.
- Allolithocholic acid [cytosol] + H+ [cytosol] <=> Allolithocholic acid [extracellular space] + H+ [extracellular space]. Allolithocholate exporter, encoded by 691160.5.93.peg.
- Allantoin [extracellular space] + H+ [extracellular space] <=> Allantoin [cytosol] + H+ [cytosol]. Allatoin transport in via proton symport, encoded by CDF6503_RS0111025.
- Arbutin [extracellular space] + Phosphoenolpyruvate [cytosol] => Arbutin 6-phosphate [cytosol] + Pyruvate [cytosol]. arbutin transport via PEP:Pyr PTS, encoded by (CDF6503_RS0116610 or CDF6503_RS0104545 or CDF6503_RS0116710 or CDF6503_RS0116515 or CDF6503_RS0116595 or CDF6503_RS0107910) and (CDF6503_RS0116515 or CDF6503_RS0104545 or CDF6503_RS0116710 or CDF6503_RS0116610 or CDF6503_RS0107910 or CDF6503_RS0116595) and unknown gene and (CDF6503_RS0116610 or CDF6503_RS0116515 or CDF6503_RS0104545 or CDF6503_RS0116710 or CDF6503_RS0116595 or CDF6503_RS0107910) and CDF6503_RS0111615.
- L-arabinose [extracellular space] + ATP [cytosol] + H2O [cytosol] => ADP [cytosol] + L-arabinose [cytosol] + H+ [cytosol] + phosphate [cytosol]. L-arabinose transport via ABC system (EC 3.6.3.17), encoded by CDF6503_RS0101930 or CDF6503_RS0100005.
- L-arginine [extracellular space] + ATP [cytosol] + H2O [cytosol] => ADP [cytosol] + L-arginine [cytosol] + H+ [cytosol] + phosphate [cytosol]. L-arginine transport via ABC system (EC 3.6.3.21), encoded by 691160.5.527_30.peg or 691160.5.528_30.peg.
- L-arginine [extracellular space] + Ornithine [cytosol] <=> L-arginine [cytosol] + Ornithine [extracellular space]. Y+Lat2 Utilized Transport, encoded by 691160.5.2272.peg or 691160.5.3432.peg.
- L-asparagine [extracellular space] + H+ [extracellular space] <=> L-asparagine [cytosol] + H+ [cytosol]. L-asparagine reversible transport via proton symport, no gene assigned.
- arsenite [extracellular space] <=> arsenite [cytosol]. arsenite transport via diffusion, encoded by CDF6503_RS0110915.
- arsenate [extracellular space] <=> arsenate [cytosol]. Arsenate transport via permease, encoded by CDF6503_RS0110915.
- L-aspartate [extracellular space] + H+ [extracellular space] <=> L-aspartate [cytosol] + H+ [cytosol]. L-aspartate reversible transport via proton symport, no gene assigned.
- (R)-3-hydroxybutyrate [extracellular space] <=> (R)-3-hydroxybutyrate [cytosol]. Transport of (R)-3-hydroxybutanoate [extraorganism-cytosol](passive), encoded by CDF6503_RS0104470 or CDF6503_RS0100915.
- Cholate [extracellular space] + H+ [extracellular space] <=> Cholate [cytosol] + H+ [cytosol]. Bile acid transport, cholate, no gene assigned.
- chenodeoxycholate [extracellular space] + H+ [extracellular space] <=> chenodeoxycholate [cytosol] + H+ [cytosol]. Bile acid transport, chenodeoxycholate, no gene assigned.
- Ursodiol [extracellular space] + H+ [extracellular space] <=> Ursodiol [cytosol] + H+ [cytosol]. Bile acid transport, ursodeoxycholate, no gene assigned.
- ATP [cytosol] + butanesulfonate [extracellular space] + H2O [cytosol] => ADP [cytosol] + butanesulfonate [cytosol] + H+ [cytosol] + phosphate [cytosol]. butanesulfonate transport via ABC system, encoded by (CDF6503_RS0107040 or CDF6503_RS0109815 or CDF6503_RS0113450) and (CDF6503_RS0109820 or CDF6503_RS0113445) and (CDF6503_RS0109810 or CDF6503_RS0113455).
- Butyrate [extracellular space] + H+ [extracellular space] <=> Butyrate [cytosol] + H+ [cytosol]. Butyrate Transport via Proton Symport, Reversible, no gene assigned.
- Balsalazide [extracellular space] + H+ [extracellular space] <=> Balsalazide [cytosol] + H+ [cytosol]. Balsalazide transport via proton symport, no gene assigned.
- calcium(2+) [extracellular space] + H+ [cytosol] => calcium(2+) [cytosol] + H+ [extracellular space]. Calcium transport via proton antiport, irreversible, no gene assigned.
- ATP [cytosol] + Cob(I)alamin [extracellular space] + H2O [cytosol] => ADP [cytosol] + Cob(I)alamin [cytosol] + H+ [cytosol] + phosphate [cytosol]. Cob(1)alamin transport via ABC system (EC 3.6.3.33), encoded by CDF6503_RS0109775 and unknown gene and CDF6503_RS0109770 and CDF6503_RS0109780.
- ATP [cytosol] + Cob(II)alamin [extracellular space] + H2O [cytosol] => ADP [cytosol] + Cob(II)alamin [cytosol] + H+ [cytosol] + phosphate [cytosol]. Cob(II)alamin transport via ABC system, encoded by CDF6503_RS0109780 and CDF6503_RS0109770 and CDF6503_RS0109775.
- ATP [cytosol] + Cadmium [cytosol] + H2O [cytosol] => ADP [cytosol] + Cadmium [extracellular space] + H+ [cytosol] + phosphate [cytosol]. cadmium transport out via ABC system (EC 3.6.3.3, 3.6.3.46), encoded by CDF6503_RS0113315.
- cellobiose [extracellular space] + Phosphoenolpyruvate [cytosol] => 6-Phospho-beta-D-glucosyl-(1,4)-D-glucose [cytosol] + Pyruvate [cytosol]. cellobiose transport via PEPPyr PTS, encoded by ((CDF6503_RS0116830 or CDF6503_RS0101360 or CDF6503_RS0118705 or CDF6503_RS0103690) and (CDF6503_RS0103510 or CDF6503_RS0103675 or CDF6503_RS0118700 or CDF6503_RS0116765 or CDF6503_RS0101370 or CDF6503_RS0116825 or CDF6503_RS0112885 or CDF6503_RS0101345)) or (CDF6503_RS0116820 or CDF6503_RS0103670 or CDF6503_RS0101355 or CDF6503_RS0103505 or CDF6503_RS0117555 or CDF6503_RS0116760).
- ATP [cytosol] + L-cysteinylglycine [extracellular space] + H2O [cytosol] => ADP [cytosol] + L-cysteinylglycine [cytosol] + H+ [cytosol] + phosphate [cytosol]. L-cysteinylglycine transport via ABC system, encoded by CDF6503_RS0118680 or CDF6503_RS0118665 or CDF6503_RS0118675 or CDF6503_RS0118670.
- Methanethiol [cytosol] <=> Methanethiol [extracellular space]. methanethiol diffusion, no gene assigned.
- ATP [cytosol] + Choline [extracellular space] + H2O [cytosol] => ADP [cytosol] + Choline [cytosol] + H+ [cytosol] + phosphate [cytosol]. choline transport via ABC system, encoded by CDF6503_RS0114310 and unknown genes.
- ATP [cytosol] + Choline sulfate [extracellular space] + H2O [cytosol] => ADP [cytosol] + Choline sulfate [cytosol] + H+ [cytosol] + phosphate [cytosol]. Choline ABC transport, encoded by unknown genes and CDF6503_RS0114310.
- CO2 [extracellular space] <=> CO2 [cytosol]. CO2 Transporter via Diffusion, no gene assigned.
- Co2+ [cytosol] <=> Co2+ [extracellular space]. cobalt transport in/out via permease (no H+), encoded by CDF6503_RS0115625.
- ATP [cytosol] + L-Carnitine [extracellular space] + H2O [cytosol] => ADP [cytosol] + L-Carnitine [cytosol] + H+ [cytosol] + phosphate [cytosol]. L-carnitine transport via ABC system, encoded by CDF6503_RS0114310 and unknown genes.
- chromate [cytosol] + H+ [extracellular space] <=> chromate [extracellular space] + H+ [cytosol]. chromate transport out via proton antiport, encoded by CDF6503_RS0100365 or CDF6503_RS0100370.
- cytosine [extracellular space] + H+ [extracellular space] => cytosine [cytosol] + H+ [cytosol]. cytosine transport in via proton symport, encoded by ((WP_003426427.1 or WP_085051552.1 or CDF6503_RS0111695) and unknown gene) or CDF6503_RS0111025.
- L-cysteine [extracellular space] + H+ [extracellular space] <=> L-cysteine [cytosol] + H+ [cytosol]. L-cysteine reversible transport via proton symport, no gene assigned.
- D-alanine [extracellular space] + H+ [extracellular space] <=> D-alanine [cytosol] + H+ [cytosol]. D-Alanine Transport via Proton Symport, encoded by CDF6503_RS0110920 or KNZ77_RS11145 [WP_003440276.1].
- deoxycholic acid [cytosol] + H+ [cytosol] <=> deoxycholic acid [extracellular space] + H+ [extracellular space]. Deoxycholate exporter, encoded by 691160.5.93.peg.
- 2-Dehydro-3-deoxy-D-gluconate [extracellular space] + H+ [extracellular space] <=> 2-Dehydro-3-deoxy-D-gluconate [cytosol] + H+ [cytosol]. 2-dehydro-3-deoxy-D-gluconate transport via proton symport, reversible, encoded by CDF6503_RS0103740 or CDF6503_RS0109745.
- ATP [cytosol] + Gemcitabine [extracellular space] + H2O [cytosol] => ADP [cytosol] + Gemcitabine [cytosol] + H+ [cytosol] + phosphate [cytosol]. Gemcitabine (2,2-difluorodeoxycytidine) Purine nucleoside ABC transporter, no gene assigned.
- 2,2-Difluorodeoxyuridine [cytosol] => 2,2-Difluorodeoxyuridine [extracellular space]. 2,2-Difluorodeoxyuridine export, no gene assigned.
- 5,6-Dihydro-5-fluorouracil [extracellular space] <=> 5,6-Dihydro-5-fluorouracil [cytosol]. 5,6-Dihydro 5-Fluoro Uracil Transport via Faciliated Diffusion, encoded by 691160.5.2114.peg.
- ATP [cytosol] + 2-deoxy-D-ribose [extracellular space] + H2O [cytosol] => ADP [cytosol] + 2-deoxy-D-ribose [cytosol] + H+ [cytosol] + phosphate [cytosol]. Deoxyribose transport via ABC system, encoded by (CDF6503_RS0117480 or CDF6503_RS0104090) and (CDF6503_RS0117475 or CDF6503_RS0104085) and (CDF6503_RS0104080 or CDF6503_RS0117485) and unknown gene.
- H+ [extracellular space] + D-lactate [extracellular space] <=> H+ [cytosol] + D-lactate [cytosol]. D-Lactate Transport via Proton Symport, no gene assigned.
- Ethanolamine [extracellular space] + H+ [extracellular space] => Ethanolamine [cytosol] + H+ [cytosol]. Ethanolamine transport in via proton symport, encoded by CDF6503_RS0115915.
- ATP [cytosol] + ethanesulfonate [extracellular space] + H2O [cytosol] => ADP [cytosol] + ethanesulfonate [cytosol] + H+ [cytosol] + phosphate [cytosol]. ethanesulfonate transport via ABC system, encoded by (CDF6503_RS0113455 or CDF6503_RS0109810) and (CDF6503_RS0109815 or CDF6503_RS0107040 or CDF6503_RS0113450) and (CDF6503_RS0109820 or CDF6503_RS0113445).
- Ethanol [extracellular space] + H+ [extracellular space] <=> Ethanol [cytosol] + H+ [cytosol]. ethanol reversible transport via proton symport, no gene assigned.
- ATP [cytosol] + Fe2+ [extracellular space] + H2O [cytosol] => ADP [cytosol] + Fe2+ [cytosol] + H+ [cytosol] + phosphate [cytosol]. iron (II) transport via ABC system, encoded by WP_038809787.1 or CDF6503_RS0100510 or CDF6503_RS0113470 or CDF6503_RS0106330 or WP_021387841.1.
- ATP [cytosol] + Fe3+ [extracellular space] + H2O [cytosol] => ADP [cytosol] + Fe3+ [cytosol] + H+ [cytosol] + phosphate [cytosol]. iron (III) transport via ABC system (EC 3.6.3.30), no gene assigned.
- ATP [cytosol] + Ferrichrome [extracellular space] + H2O [cytosol] => ADP [cytosol] + Ferrichrome [cytosol] + H+ [cytosol] + phosphate [cytosol]. Ferrichrome transport via ABC module, encoded by (CDF6503_RS0118945 or CDF6503_RS0118940) and CDF6503_RS0118950 and CDF6503_RS0118955.
- ATP [cytosol] + Folate [cytosol] + H2O [cytosol] => ADP [cytosol] + Folate [extracellular space] + H+ [cytosol] + phosphate [cytosol]. Folate Transport by ABCa11, encoded by 691160.5.2979_27.peg or 691160.5.2980_27.peg.
- Formate [extracellular space] + H+ [extracellular space] <=> Formate [cytosol] + H+ [cytosol]. formate transport in via proton symport, encoded by CDF6503_RS0100075 or CDF6503_RS0115420.
- D-Fructose [extracellular space] + Phosphoenolpyruvate [cytosol] => D-Fructose 1-phosphate [cytosol] + Pyruvate [cytosol]. D-fructose transport via PEP:Pyr PTS, encoded by (CDF6503_RS0111040 or CDF6503_RS0109210 or CDF6503_RS0114985 or CDF6503_RS0101760 or CDF6503_RS0116460 or CDF6503_RS0109690) and CDF6503_RS0111615 and unknown gene and (CDF6503_RS0111050 or CDF6503_RS0114985 or CDF6503_RS0109210 or CDF6503_RS0109695 or CDF6503_RS0116460) and (CDF6503_RS0116460 or CDF6503_RS0114985 or CDF6503_RS0111045 or CDF6503_RS0109210).
- galactitol [extracellular space] + Phosphoenolpyruvate [cytosol] => Galactitol 1-phosphate [cytosol] + Pyruvate [cytosol]. Galactitol transport via PEP:Pyr PTS, encoded by CDF6503_RS0111615 and unknown gene and (CDF6503_RS0104730 or CDF6503_RS0108850 or CDF6503_RS0108690) and (CDF6503_RS0108695 or CDF6503_RS0104735 or CDF6503_RS0102935 or CDF6503_RS0108855) and (CDF6503_RS0108700 or CDF6503_RS0104740).
- D-Glucosamine [extracellular space] + Phosphoenolpyruvate [cytosol] => D-Glucosamine 6-phosphate [cytosol] + Pyruvate [cytosol]. D-glucosamine transport via PEP:Pyr PTS, encoded by unknown gene and CDF6503_RS0111615.
- glycolaldehyde [extracellular space] <=> glycolaldehyde [cytosol]. Glycoaldehydye reversible transport, no gene assigned.
- ATP [cytosol] + D-glucose [extracellular space] + H2O [cytosol] => ADP [cytosol] + D-glucose [cytosol] + H+ [cytosol] + phosphate [cytosol]. D-glucose transport via ABC system (EC 3.6.3.17), encoded by CDF6503_RS0100005 or CDF6503_RS0101930.
- D-glucose [extracellular space] + Phosphoenolpyruvate [cytosol] => D-Glucose 6-phosphate [cytosol] + Pyruvate [cytosol]. D-glucose transport via PEP:Pyr PTS, encoded by ((CDF6503_RS0112840 or CDF6503_RS0100950 or CDF6503_RS0118050 or CDF6503_RS0116680 or CDF6503_RS0109640) and CDF6503_RS0100950 and CDF6503_RS0100950) or (unknown gene and CDF6503_RS0111615 and (CDF6503_RS0118050 or CDF6503_RS0100950 or CDF6503_RS0116680 or CDF6503_RS0109640 or CDF6503_RS0112840) and CDF6503_RS0100950 and CDF6503_RS0100950) or ((CDF6503_RS0109625 or CDF6503_RS0118060) and (CDF6503_RS0109625 or CDF6503_RS0118060)).
- L-glutamate [extracellular space] + H+ [extracellular space] <=> L-glutamate [cytosol] + H+ [cytosol]. L-glutamate transport via proton symport, reversible, encoded by CDF6503_RS0106155.
- ATP [cytosol] + Glycyl-L-asparagine [extracellular space] + H2O [cytosol] => ADP [cytosol] + Glycyl-L-asparagine [cytosol] + H+ [cytosol] + phosphate [cytosol]. Glycyl-L-asparagine transport via ABC system, encoded by CDF6503_RS0118680 or CDF6503_RS0118665 or CDF6503_RS0118675 or CDF6503_RS0118670.
- ATP [cytosol] + Glycyl-L-aspartate [extracellular space] + H2O [cytosol] => ADP [cytosol] + Glycyl-L-aspartate [cytosol] + H+ [cytosol] + phosphate [cytosol]. Glycyl-L-aspartate transport via ABC system, encoded by CDF6503_RS0118680 or CDF6503_RS0118665 or CDF6503_RS0118675 or CDF6503_RS0118670.
- ATP [cytosol] + glycine betaine [extracellular space] + H2O [cytosol] => ADP [cytosol] + glycine betaine [cytosol] + H+ [cytosol] + phosphate [cytosol]. Glycine betaine transport via ABC system, encoded by CDF6503_RS0113915 or CDF6503_RS0114315.
- glycine betaine [extracellular space] + H+ [extracellular space] <=> glycine betaine [cytosol] + H+ [cytosol]. Glycine betaine transport via proton symport, reversible, no gene assigned.
- ATP [cytosol] + Glycerol 3-phosphate [extracellular space] + H2O [cytosol] => ADP [cytosol] + Glycerol 3-phosphate [cytosol] + H+ [cytosol] + phosphate [cytosol]. sn-Glycerol 3-phosphate transport via ABC system (EC 3.6.3.20), encoded by (CDF6503_RS0102545 or CDF6503_RS0100020 or CDF6503_RS0115995) or CDF6503_RS0100015.
- ATP [cytosol] + Gly-Cys [extracellular space] + H2O [cytosol] => ADP [cytosol] + Gly-Cys [cytosol] + H+ [cytosol] + phosphate [cytosol]. Gly-Cys ABC transporter, encoded by CDF6503_RS0118680 or CDF6503_RS0118665 or CDF6503_RS0118675 or CDF6503_RS0118670.
- ATP [cytosol] + Glycyl-L-glutamine [extracellular space] + H2O [cytosol] => ADP [cytosol] + Glycyl-L-glutamine [cytosol] + H+ [cytosol] + phosphate [cytosol]. Glycyl-L-glutamine transport via ABC system, encoded by CDF6503_RS0118680 or CDF6503_RS0118665 or CDF6503_RS0118675 or CDF6503_RS0118670.
- ATP [cytosol] + Glycyl-L-glutamate [extracellular space] + H2O [cytosol] => ADP [cytosol] + Glycyl-L-glutamate [cytosol] + H+ [cytosol] + phosphate [cytosol]. Glycyl-L-glutamate transport via ABC system, encoded by CDF6503_RS0118680 or CDF6503_RS0118665 or CDF6503_RS0118675 or CDF6503_RS0118670.
- Glycylleucine [extracellular space] + H+ [extracellular space] => Glycylleucine [cytosol] + H+ [cytosol]. Transport of Glycylleucine by the Apical Pept1 Amino Acid Transporters, encoded by CDF6503_RS0118680 or CDF6503_RS0118665 or CDF6503_RS0118675 or CDF6503_RS0118670.
- ATP [cytosol] + Glycyl-L-methionine [extracellular space] + H2O [cytosol] => ADP [cytosol] + Glycyl-L-methionine [cytosol] + H+ [cytosol] + phosphate [cytosol]. Glycyl-L-methionine transport via ABC system, encoded by CDF6503_RS0118680 or CDF6503_RS0118665 or CDF6503_RS0118675 or CDF6503_RS0118670.
- ATP [cytosol] + Glycylphenylalanine [extracellular space] + H2O [cytosol] => ADP [cytosol] + Glycylphenylalanine [cytosol] + H+ [cytosol] + phosphate [cytosol]. Glycyl-L-phenylalanine transport via ABC system, encoded by CDF6503_RS0118680 or CDF6503_RS0118665 or CDF6503_RS0118675 or CDF6503_RS0118670.
- ATP [cytosol] + Glycylproline [extracellular space] + H2O [cytosol] => ADP [cytosol] + Glycylproline [cytosol] + H+ [cytosol] + phosphate [cytosol]. Glycyl-L-proline transport via ABC system, encoded by CDF6503_RS0118680 or CDF6503_RS0118665 or CDF6503_RS0118675 or CDF6503_RS0118670.
- ATP [cytosol] + Glycyl-L-tyrosine [extracellular space] + H2O [cytosol] => ADP [cytosol] + Glycyl-L-tyrosine [cytosol] + H+ [cytosol] + phosphate [cytosol]. Glycyl-L-tyrosine transport via ABC system, encoded by CDF6503_RS0118680 or CDF6503_RS0118665 or CDF6503_RS0118675 or CDF6503_RS0118670.
- Glycine [extracellular space] + H+ [extracellular space] <=> Glycine [cytosol] + H+ [cytosol]. Glycine Reversible Transport via Proton Symport, no gene assigned.
- H2O [extracellular space] <=> H2O [cytosol]. H2O Transport via Diffusion, no gene assigned.
- Hydrogen [cytosol] <=> Hydrogen [extracellular space]. hydrogen transport, no gene assigned.
- ATP [cytosol] + H2O [cytosol] + Protoheme [extracellular space] => ADP [cytosol] + H+ [cytosol] + Protoheme [cytosol] + phosphate [cytosol]. Heme transport via ABC system (EC 3.6.3.41), no gene assigned.
- ATP [cytosol] + H2O [cytosol] + hexanesulfonate [extracellular space] => ADP [cytosol] + H+ [cytosol] + hexanesulfonate [cytosol] + phosphate [cytosol]. hexanesulfonate transport via ABC system, encoded by (CDF6503_RS0109820 or CDF6503_RS0113445) and (CDF6503_RS0109815 or CDF6503_RS0107040 or CDF6503_RS0113450) and (CDF6503_RS0113455 or CDF6503_RS0109810).
- ATP [cytosol] + H2O [cytosol] + Hg2+ [cytosol] => ADP [cytosol] + H+ [cytosol] + Hg2+ [extracellular space] + phosphate [cytosol]. Mercury (Hg+2) ABC transporter, encoded by CDF6503_RS0113315.
- H+ [extracellular space] + L-histidine [extracellular space] <=> H+ [cytosol] + L-histidine [cytosol]. L-histidine reversible transport via proton symport, no gene assigned.
- Hypoxanthine [extracellular space] <=> Hypoxanthine [cytosol]. Hypoxanthine Transport, encoded by CDF6503_RS0106100 or CDF6503_RS0113065.
- H+ [extracellular space] + L-isoleucine [extracellular space] <=> H+ [cytosol] + L-isoleucine [cytosol]. L-isoleucine reversible transport via proton symport, encoded by CDF6503_RS0105530 or CDF6503_RS0105525 or CDF6503_RS0104610 or CDF6503_RS0106110.

Subsystem: Transport, extracellular